De Novo Triacylglycerol Biosynthesis TG(20:1(11Z)/20:4(5Z,8Z,11Z,14Z)/20:1(11Z)) (SMP0155486, PW157155)

Organism: Bos taurus
Category: Metabolite Pathway / Metabolic
Propagated by homology from SMP0022835

Description:
A triglyceride (TG, triacylglycerol, TAG, or triacylglyceride) is an ester derived from glycerol and three fatty acids. Triglycerides are the main constituents of body fat in humans and other animals, as well as vegetable fat. They are also present in the blood to enable the bidirectional transference of adipose fat and blood glucose from the liver, and are a major component of human skin oils. (Wikipedia) De novo biosynthesis of triglycerides is also known as the phosphatidic acid pathway, and it is mainly associated with the liver and adipose tissue. All membrane-localized enzymes are coloured dark green in the image. First, dihydroxyacetone phosphate (or glycerone phosphate) from glycolysis is used by the cytosolic enzyme glycerol-3-phosphate dehydrogenase [NAD(+)] to synthesize sn-glycerol 3-phosphate. Second, the mitochondrial outer membrane enzyme glycerol-3-phosphate acyltransferase esterifies an acyl-group to the sn-1 position of sn-glycerol 3-phosphate to form 1-acyl-sn-glycerol 3-phosphate (lysophosphatidic acid or LPA). The next three steps are localized to the endoplasmic reticulum membrane. The enzyme 1-acyl-sn-glycerol-3-phosphate acyltransferase converts LPA into phosphatidic acid (1,2-diacyl-sn-glycerol 3-phosphate) by esterifying an acyl-group to the sn-2 position of the glycerol backbone. Next, magnesium-dependent phosphatidate phosphatase catalyzes the conversion of phosphatidic acid into diacylglycerol. Last, the enzyme diacylglycerol O-acyltransferase synthesizes triacylglycerol from diacylglycerol and a fatty acyl-CoA.

Proteins:
Glycerol-3-phosphate dehydrogenase [NAD(+)], cytoplasmic (GPD1, Q5EA88)

Metabolites:
Arachidonyl-CoA; Coenzyme A; DG(20:1(11Z)/20:4(5Z,8Z,11Z,14Z)/0:0); Dihydroxyacetone phosphate; Glycerol 3-phosphate; Gondoyl-CoA; Hydrogen Ion; LysoPA(20:1(11Z)/0:0); NAD; NADH; PA(20:1(11Z)/20:4(5Z,8Z,11Z,14Z)); Phosphate; TG(20:1(11Z)/20:4(5Z,8Z,11Z,14Z)/20:1(11Z)); Water

Reactions among these elements:
1. Dihydroxyacetone phosphate + NADH => Glycerol 3-phosphate + NAD; catalyst: Glycerol-3-phosphate dehydrogenase [NAD(+)], cytoplasmic (GPD1)
2. Gondoyl-CoA + Glycerol 3-phosphate => Coenzyme A + LysoPA(20:1(11Z)/0:0); catalyst: Glycerol-3-phosphate acyltransferase (GNPAT)
3. LysoPA(20:1(11Z)/0:0) + Arachidonyl-CoA => Coenzyme A + PA(20:1(11Z)/20:4(5Z,8Z,11Z,14Z)); catalyst: 1-Acyl-sn-glycerol-3-phosphate acyltransferase (AGPAT1)
4. PA(20:1(11Z)/20:4(5Z,8Z,11Z,14Z)) + Water => DG(20:1(11Z)/20:4(5Z,8Z,11Z,14Z)/0:0) + Phosphate; catalyst: Phosphatidate phosphatase
5. DG(20:1(11Z)/20:4(5Z,8Z,11Z,14Z)/0:0) + Gondoyl-CoA => TG(20:1(11Z)/20:4(5Z,8Z,11Z,14Z)/20:1(11Z)) + Coenzyme A; catalyst: Diacylglycerol O-acyltransferase

References:
PMID 16305752, PMID 16276094, PMID 11860120, PMID 19393038, PMID 11827942, PMID 12077321